One subsystem of AGORA 1.03 Streptococcus equi subsp. equi 4047, a genome-scale metabolic model of Streptococcus equi subsp. equi 4047: 9 reactions and 7 genes.

- 5-amino-1-(5-phospho-D-ribosyl)imidazole-4-carboxylate + H+ => 5-amino-1-(5-phospho-D-ribosyl)imidazole + CO2 in the cytosol. 5aizc decarboxylase, encoded by ((g.26915.CDS.201)) or ((g.26915.CDS.813)).
- Adenosine + H2O + H+ => Inosine + Ammonium in the cytosol. Adenosine Deaminase (EC 3.5.4.4), encoded by g.26915.CDS.834.
- Inosine + phosphate <=> Hypoxanthine + alpha-D-Ribose 1-phosphate in the cytosol. Purine-Nucleoside Phosphorylase (Inosine) (EC 2.4.2.1, 2.4.2.15), encoded by g.26915.CDS.1466.
- Deoxyinosine + phosphate <=> 2-Deoxy-D-ribose 1-phosphate + Hypoxanthine in the cytosol. Purine-Nucleoside Phosphorylase (Deoxyinosine) (EC 2.4.2.1, 2.4.2.4), encoded by g.26915.CDS.1466.
- 2-deoxyadenosine + phosphate <=> 2-Deoxy-D-ribose 1-phosphate + Adenine in the cytosol. Purine-Nucleoside Phosphorylase (Deoxyadenosine) (EC 2.4.2.1), encoded by g.26915.CDS.1466.
- Deoxyguanosine + phosphate <=> 2-Deoxy-D-ribose 1-phosphate + Guanine in the cytosol. Purine-Nucleoside Phosphorylase (Deoxyguanosine) (EC 2.4.2.1, 2.4.2.4), encoded by g.26915.CDS.1466.
- Guanosine + phosphate <=> Guanine + alpha-D-Ribose 1-phosphate in the cytosol. Purine-Nucleoside Phosphorylase (Guanosine) (EC 2.4.2.1, 2.4.2.15), encoded by g.26915.CDS.1466.
- H2O + IMP => Inosine + phosphate in the cytosol. 5-Nucleotidase (IMP) (EC 3.1.3.5, 3.1.3.99), encoded by g.26915.CDS.1371.
- Diphosphate + Xanthosine 5-phosphate <=> 5-Phospho-alpha-D-ribose 1-diphosphate + Xanthine in the cytosol. Xanthine phosphoribosyltransferase, reversible, encoded by ((g.26915.CDS.248)) or ((g.26915.CDS.1264)).

Subsystem: Purine catabolism